Andres (Talon-Jost/SynCom): peptido-conjugates in tissue regeneration biosynthesis
Organism: an organism or community that the file does not name
12 reactions and 2 genes.

reaction | equation | compartment | EC | gene rule | PMID
rxn00350_c0: glutathione gamma-glutamylaminopeptidase | H2O + GSH → L-Glutamate + Cys-Gly | cytosol | 3.4.19.13 | gnl_DSMZ_unitig_0_quiver_consensus_5940337_5941956 or gnl_DSMZ_unitig_0_quiver_consensus_863820_865259 | -
rxn02727_c0: leukotriene-C4 hydrolase | H2O + Leukotriene C4 ⇌ L-Glutamate + LTD4 | cytosol | 2.3.2.2 | gnl_DSMZ_unitig_0_quiver_consensus_5940337_5941956 or gnl_DSMZ_unitig_0_quiver_consensus_863820_865259 | -
rxn02791_c0: (5-Glutamyl)-peptide:amino-acid 5-glutamyltransferase | L-Glutamate + L-3-Cyanoalanine ⇌ H2O + gamma-Glutamyl-beta-cyanoalanine | cytosol | 2.3.2.2 | gnl_DSMZ_unitig_0_quiver_consensus_5940337_5941956 or gnl_DSMZ_unitig_0_quiver_consensus_863820_865259 | -
rxn02792_c0: gamma-glutamyltranspeptidase family protein | H+ + L-Glutamate + L-3-Cyanoalanine → H2O + CO2 + gamma-Glutamyl-3-aminopropiononitrile | cytosol | 2.3.2.2 | gnl_DSMZ_unitig_0_quiver_consensus_5940337_5941956 or gnl_DSMZ_unitig_0_quiver_consensus_863820_865259 | -
rxn14123_c0: gamma-Glutamyl-beta-aminopropiononitrile amidohydrolase | L-Glutamate + 3-Aminopropiononitrile ⇌ H2O + gamma-Glutamyl-3-aminopropiononitrile | cytosol | 2.3.2.2 | gnl_DSMZ_unitig_0_quiver_consensus_5940337_5941956 or gnl_DSMZ_unitig_0_quiver_consensus_863820_865259 | -
rxn11577_c0: (5-Glutamyl)-peptide:amino-acid 5-glutamyltransferase | Leukotriene C4 + Amino acid ⇌ LTD4 + 5-L-Glutamyl amino acid | cytosol | 2.3.2.2 | gnl_DSMZ_unitig_0_quiver_consensus_5940337_5941956 or gnl_DSMZ_unitig_0_quiver_consensus_863820_865259 | -
rxn06608_c0: (5-L-glutamyl)-peptide:amino-acid 5-glutamyltransferase | H+ + (5-L-Glutamyl)-peptide + Amino acid ⇌ Peptide + 5-L-Glutamyl amino acid | cytosol | 2.3.2.2 | gnl_DSMZ_unitig_0_quiver_consensus_5940337_5941956 or gnl_DSMZ_unitig_0_quiver_consensus_863820_865259 | -
rxn06025_c0: (5-L-glutamyl)-peptide:taurine 5-glutamyltransferase | H+ + Taurine + (5-L-Glutamyl)-peptide ⇌ 5-Glutamyl-taurine + Peptide | cytosol | 2.3.2.2 | gnl_DSMZ_unitig_0_quiver_consensus_5940337_5941956 or gnl_DSMZ_unitig_0_quiver_consensus_863820_865259 | -
rxn06817_c0: (5-L-glutamyl)-peptide:Se-Methylselenocysteine 5-glutamyltransferase | H+ + (5-L-Glutamyl)-peptide + Se-Methylselenocysteine ⇌ Peptide + 5-L-Glutamyl-Se-methylselenocysteine | cytosol | 2.3.2.2 | gnl_DSMZ_unitig_0_quiver_consensus_5940337_5941956 or gnl_DSMZ_unitig_0_quiver_consensus_863820_865259 | -
rxn05952_c0: glutathione:L-amino-acid 5-glutamyltransferase | GSH + L-Amino acid ⇌ Cys-Gly + (5-L-Glutamyl)-L-amino acid | cytosol | 2.3.2.2 | gnl_DSMZ_unitig_0_quiver_consensus_5940337_5941956 or gnl_DSMZ_unitig_0_quiver_consensus_863820_865259 | -
rxn06528_c0: gamma-glutamyltranspeptidase family protein | H2O + R-S-Glutathione → L-Glutamate + R-S-Alanylglycine | cytosol | 2.3.2.2 | gnl_DSMZ_unitig_0_quiver_consensus_5940337_5941956 or gnl_DSMZ_unitig_0_quiver_consensus_863820_865259 | -
rxn11997_c0: (5-Glutamyl)-peptide:amino-acid 5-glutamyltransferase | H2O + H+ + R-S-Glutathione → L-Glutamate + R-S-Cysteinylglycine | cytosol | 2.3.2.2 | gnl_DSMZ_unitig_0_quiver_consensus_5940337_5941956 or gnl_DSMZ_unitig_0_quiver_consensus_863820_865259 | -

Genes: gnl_DSMZ_unitig_0_quiver_consensus_5940337_5941956, gnl_DSMZ_unitig_0_quiver_consensus_863820_865259